A KEGG organism pathway
Organism: Saccharolobus sp. E5-1-F (Prokaryotes > Archaea > Thermoproteota > Saccharolobus)
Derived from the reference map by orthology, which does not show that the pathway is active here.

Reaction sequence 1
1. Phosphoenolpyruvate + CO2 => Oxaloacetate. Orthophosphate + Oxaloacetate <=> H2O + Phosphoenolpyruvate + CO2 (R00345, EC 4.1.1.31). Catalysed by phosphoenolpyruvate carboxylase: GFS03_01880.
2. Oxaloacetate <=> (S)-Malate. (S)-Malate + NAD+ <=> Oxaloacetate + NADH + H+ (R00342, EC 1.1.1.37). Catalysed by malate dehydrogenase: GFS03_01145.

Further reactions
* Pyruvate <=> Acetyl-CoA. 2 Reduced ferredoxin + Acetyl-CoA + CO2 + 2 H+ <=> 2 Oxidized ferredoxin + Pyruvate + CoA (R01196, EC 1.2.7.1, 1.2.7.11). Catalysed by pyruvate ferredoxin oxidoreductase alpha subunit: GFS03_00330, GFS03_03275; pyruvate ferredoxin oxidoreductase beta subunit: GFS03_00335, GFS03_03270, GFS03_03420; pyruvate ferredoxin oxidoreductase delta subunit: GFS03_00325, GFS03_03280, GFS03_03430; pyruvate ferredoxin oxidoreductase gamma subunit: GFS03_00320, GFS03_03435; 2-oxoglutarate/2-oxoacid ferredoxin oxidoreductase subunit alpha: GFS03_00095; 2-oxoglutarate/2-oxoacid ferredoxin oxidoreductase subunit beta: GFS03_00090.
* Enzyme N6-(dihydrolipoyl)lysine <=> Enzyme N6-(lipoyl)lysine. Enzyme N6-(dihydrolipoyl)lysine + NAD+ <=> Enzyme N6-(lipoyl)lysine + NADH + H+ (R07618, EC 1.8.1.4). Catalysed by dihydrolipoyl dehydrogenase: GFS03_01235, GFS03_06345.
* Pyruvate <=> Phosphoenolpyruvate. ATP + Pyruvate + H2O <=> AMP + Phosphoenolpyruvate + Orthophosphate (R00199, EC 2.7.9.2). Catalysed by pyruvate, water dikinase: ppsA (GFS03_07470).
* Phosphoenolpyruvate => Pyruvate. ATP + Pyruvate <=> ADP + Phosphoenolpyruvate (R00200, EC 2.7.1.40). Catalysed by pyruvate kinase: pyk (GFS03_06985).
* Acetyl phosphate => Acetate. Acetyl phosphate + H2O <=> Acetate + Orthophosphate (R00317, EC 3.6.1.7). Catalysed by acylphosphatase: GFS03_07455.
* Acetate <=> Acetyl-CoA. ATP + Acetate + CoA <=> ADP + Acetyl-CoA + Orthophosphate (R00229, EC 6.2.1.13). Catalysed by acetate---CoA ligase (ADP-forming): GFS03_05605.
* Acetate <=> Acetyl adenylate. ATP + Acetate <=> Diphosphate + Acetyl adenylate (R00316, EC 6.2.1.1). Catalysed by acetyl-CoA synthetase: acs (GFS03_13135), GFS03_01700, GFS03_04995, GFS03_05225, GFS03_05795, GFS03_05845, GFS03_05935, GFS03_05980.
* Acetyl adenylate <=> Acetyl-CoA. Acetyl adenylate + CoA <=> AMP + Acetyl-CoA (R00236, EC 6.2.1.1). Catalysed by acetyl-CoA synthetase: acs, GFS03_01700, GFS03_04995, GFS03_05225, GFS03_05795, GFS03_05845, GFS03_05935, GFS03_05980.
* Acetyl-CoA => Acetoacetyl-CoA. 2 Acetyl-CoA <=> CoA + Acetoacetyl-CoA (R00238, EC 2.3.1.9). Catalysed by acetyl-CoA C-acetyltransferase: GFS03_09000, GFS03_13080, GFS03_00595, GFS03_00935, GFS03_02415, GFS03_05945, GFS03_05950.
* Acetyl-CoA => (S)-Malate. (S)-Malate + CoA <=> Acetyl-CoA + H2O + Glyoxylate (R00472, EC 2.3.3.9). Catalysed by malate synthase: GFS03_04255.
* (S)-Malate <=> Pyruvate. (S)-Malate + NAD+ <=> Pyruvate + CO2 + NADH + H+ (R00214, EC 1.1.1.38). Catalysed by malate dehydrogenase (oxaloacetate-decarboxylating): GFS03_13100.
* Acetyl-CoA => alpha-Isopropylmalate. alpha-Isopropylmalate + CoA <=> Acetyl-CoA + 3-Methyl-2-oxobutanoic acid + H2O (R01213, EC 2.3.3.13). Catalysed by 2-isopropylmalate synthase: GFS03_10945, GFS03_02545, lysS (GFS03_07005).
* (R)-Lactate => Pyruvate. (R)-Lactate + 2 Ferricytochrome c <=> Pyruvate + 2 Ferrocytochrome c + 2 H+ (R00197, EC 1.1.2.4). Catalysed by D-lactate dehydrogenase (cytochrome): GFS03_11935.
* Phosphoenolpyruvate => Pyruvate. Nucleoside triphosphate + Pyruvate <=> NDP + Phosphoenolpyruvate (R02320, EC 2.7.1.40). Catalysed by pyruvate kinase: pyk.
* Oxaloacetate <=> Phosphoenolpyruvate. GTP + Oxaloacetate <=> GDP + Phosphoenolpyruvate + CO2 (R00431, EC 4.1.1.32). Catalysed by phosphoenolpyruvate carboxykinase (GTP): GFS03_03210.
* Oxaloacetate <=> Phosphoenolpyruvate. ITP + Oxaloacetate <=> IDP + Phosphoenolpyruvate + CO2 (R00726, EC 4.1.1.32). Catalysed by phosphoenolpyruvate carboxykinase (GTP): GFS03_03210.
* (S)-Malate <=> Fumarate. (S)-Malate <=> Fumarate + H2O (R01082, EC 4.2.1.2). Catalysed by fumarate hydratase, class II: GFS03_06555.
* Ethanol <=> Acetaldehyde. Ethanol + NAD+ <=> Acetaldehyde + NADH + H+ (R00754, EC 1.1.1.1). Catalysed by alcohol dehydrogenase: GFS03_03490; alcohol dehydrogenase, propanol-preferring: GFS03_03020, GFS03_03215, GFS03_05210.
* (R)-S-Lactoylglutathione => (R)-Lactate. (R)-S-Lactoylglutathione + H2O <=> Glutathione + (R)-Lactate (R01736, EC 3.1.2.6). Catalysed by hydroxyacylglutathione hydrolase: GFS03_12055.

Compounds on the reference map, across all species
Pyruvate; Acetyl-CoA; Acetate; Oxaloacetate; Succinate; Formate; Thiamin diphosphate; Phosphoenolpyruvate; Malonyl-CoA; Acetaldehyde; Fumarate; (S)-Malate; (S)-Lactate; Acetyl phosphate; (R)-Lactate; Acetoacetyl-CoA; (S)-Lactaldehyde; Ethanol; Methylglyoxal; (R)-Lactaldehyde; (R)-2-Hydroxybutane-1,2,4-tricarboxylate; (R)-2-Ethylmalate; alpha-Isopropylmalate; Acetylenedicarboxylate; (R)-S-Lactoylglutathione; 2-Hydroxyethylenedicarboxylate; 2-(alpha-Hydroxyethyl)thiamine diphosphate; Acetyl adenylate; 2-Propylmalate; Enzyme N6-(lipoyl)lysine; Enzyme N6-(dihydrolipoyl)lysine; [Dihydrolipoyllysine-residue acetyltransferase] S-acetyldihydrolipoyllysine

Name of this pathway: Pyruvate metabolism - Saccharolobus sp. E5-1-F
KEGG pathway sule00620
Class: Metabolism > Carbohydrate metabolism

Modules complete in this genome
* CAM (Crassulacean acid metabolism), dark (M00168)
* Pyruvate oxidation, pyruvate => acetyl-CoA (M00307)

Related pathways
* Glycolysis / Gluconeogenesis; Citrate cycle (TCA cycle); Fatty acid biosynthesis; Alanine, aspartate and glutamate metabolism; Glycine, serine and threonine metabolism; Valine, leucine and isoleucine biosynthesis; Lysine biosynthesis; Glyoxylate and dicarboxylate metabolism; Propanoate metabolism; Butanoate metabolism; Nicotinate and nicotinamide metabolism
